One subsystem of SRR9220462.asm1 (Gibbons-Lab/2021_microbiome_course_data), a genome-scale metabolic model of an organism or community that the file does not name: 3 reactions and 2 genes.
The model file names no subsystems; reactions are grouped by the subsystem or pathway that their identifiers have in BiGG, VMH, KEGG or MetaCyc, so a group may be only a fragment of its pathway.

reaction | equation | compartment | EC | gene rule | PMID
L-aspartate oxidase | L-Aspartate + NAD+ -> 2 H+ + Iminoaspartate + NADH | cytosol | 1.4.1.21 | k141_415_7 | -
L-aspartate oxidase | L-Aspartate + NADP+ -> 2 H+ + Iminoaspartate + NADPH | cytosol | 1.4.1.21 | k141_415_7 | -
NAPRTase (rev) | H+ + Nicotinate + 5-Phospho-alpha-D-ribose 1-diphosphate <-> Nicotinate D-ribonucleotide + Diphosphate | cytosol | 2.4.2.11 | k141_148_6 | -

Subsystem: Nicotinate and nicotinamide metabolism